A KEGG organism pathway
Organism: Lacrimispora xylanolytica (Prokaryotes > Bacteria > Clostridia > Lacrimispora) (part 2 of 2)
The steps and any description are KEGG's general ones. This genome's genes are matched to them by orthology.

[Further reactions]
- Acetaldehyde <=> Acetate. Acetaldehyde + NAD+ + H2O <=> Acetate + NADH + H+ (R00710, EC 1.2.1.3). Catalysed by aldehyde dehydrogenase (NAD+): OW255_01500.
- cis-beta-D-Glucosyl-2-hydroxycinnamate <=> cis-2-Hydroxycinnamate. cis-beta-D-Glucosyl-2-hydroxycinnamate + H2O <=> cis-2-Hydroxycinnamate + D-Glucose (R04998, EC 3.2.1.21). Catalysed by beta-glucosidase: OW255_01255, OW255_08180, OW255_18925.
- Malonyl-CoA <=> Dodecanoyl-[acyl-carrier protein]. Malonyl-CoA + Acetyl-CoA <=> Dodecanoyl-[acyl-carrier protein] (R11671). Catalysed by 3-oxoacyl-[acyl-carrier protein] reductase: OW255_03370, fabG (OW255_20590); [acyl-carrier-protein] S-malonyltransferase: fabD.
- L-Aspartate <=> Oxaloacetate. L-Aspartate + 2-Oxoglutarate <=> Oxaloacetate + L-Glutamate (R00355, EC 2.6.1.1). Catalysed by aspartate aminotransferase: OW255_14480.
- Oxaloacetate <=> Phosphoenolpyruvate. ATP + Oxaloacetate <=> ADP + Phosphoenolpyruvate + CO2 (R00341, EC 4.1.1.49). Catalysed by phosphoenolpyruvate carboxykinase (ATP): OW255_09940.
- Pyruvate <=> Phosphoenolpyruvate. ATP + Pyruvate <=> ADP + Phosphoenolpyruvate (R00200, EC 2.7.1.40). Catalysed by pyruvate kinase: pyk (OW255_03670).
- Pyruvate <=> Acetyl-CoA. 2 Reduced ferredoxin + Acetyl-CoA + CO2 + 2 H+ <=> 2 Oxidized ferredoxin + Pyruvate + CoA (R01196, EC 1.2.7.1, 1.2.7.11). Catalysed by 2-oxoglutarate/2-oxoacid ferredoxin oxidoreductase subunit alpha: OW255_13205; 2-oxoglutarate/2-oxoacid ferredoxin oxidoreductase subunit beta: OW255_13200; pyruvate-ferredoxin/flavodoxin oxidoreductase: nifJ (OW255_12380).
- 4-Coumarate <=> 4-Hydroxystyrene. 4-Coumarate <=> 4-Hydroxystyrene + CO2 (R02952, EC 4.1.1.102). Catalysed by flavin prenyltransferase: OW255_08100, OW255_11120.
- Dopamine <=> 3,4-Dihydroxyphenylacetaldehyde. Dopamine + H2O + Oxygen <=> 3,4-Dihydroxyphenylacetaldehyde + Ammonia + Hydrogen peroxide (R04300, EC 1.4.3.4). Catalysed by monoamine oxidase: OW255_13085.
- L-Tyrosine <=> 3-(4-Hydroxyphenyl)pyruvate. L-Tyrosine + 2-Oxoglutarate <=> 3-(4-Hydroxyphenyl)pyruvate + L-Glutamate (R00734, EC 2.6.1.1, 2.6.1.9). Catalysed by histidinol-phosphate aminotransferase: hisC; aspartate aminotransferase: OW255_14480.
- Dimethylallyl diphosphate <=> tRNA containing 6-isopentenyladenosine. Dimethylallyl diphosphate + tRNA adenine <=> Diphosphate + tRNA containing 6-isopentenyladenosine (R01122, EC 2.5.1.75). Catalysed by tRNA dimethylallyltransferase: miaA (OW255_10665).
- Dimethylallyl diphosphate <=> 1-Hydroxy-2-methyl-2-butenyl 4-diphosphate. Dimethylallyl diphosphate + 2 Oxidized ferredoxin + H2O <=> 1-Hydroxy-2-methyl-2-butenyl 4-diphosphate + 2 Reduced ferredoxin + 2 H+ (R08210, EC 1.17.7.4). Catalysed by 4-hydroxy-3-methylbut-2-en-1-yl diphosphate reductase: ispH.
- L-Valine <=> 3-Methyl-2-oxobutanoic acid. L-Valine + Pyruvate <=> 3-Methyl-2-oxobutanoic acid + L-Alanine (R01215, EC 2.6.1.66). Catalysed by alanine-synthesizing transaminase: OW255_07855.
- 2-Oxoglutarate <=> Succinyl-CoA. 2 Reduced ferredoxin + Succinyl-CoA + CO2 + 2 H+ <=> 2 Oxidized ferredoxin + 2-Oxoglutarate + CoA (R01197, EC 1.2.7.11, 1.2.7.3). Catalysed by 2-oxoglutarate/2-oxoacid ferredoxin oxidoreductase subunit alpha: OW255_13205; 2-oxoglutarate/2-oxoacid ferredoxin oxidoreductase subunit beta: OW255_13200.
- L-Glutamate <=> 2-Oxoglutarate. 2 L-Glutamate + NADP+ <=> L-Glutamine + 2-Oxoglutarate + NADPH + H+ (R00114, EC 1.4.1.13). Catalysed by glutamate synthase (NADPH) large chain: gltB (OW255_08600); glutamate synthase (NADPH) small chain: OW255_03950, gltA (OW255_06090), OW255_08605.
- L-Glutamate <=> L-Glutamyl 5-phosphate. ATP + L-Glutamate <=> ADP + L-Glutamyl 5-phosphate (R00239, EC 2.7.2.11). Catalysed by glutamate 5-kinase: proB (OW255_10615).
- L-Glutamate <=> N-Acetyl-L-glutamate. Acetyl-CoA + L-Glutamate <=> CoA + N-Acetyl-L-glutamate (R00259, EC 2.3.1.1). Catalysed by glutamate N-acetyltransferase / amino-acid N-acetyltransferase: argJ (OW255_16470); N-acetylglutamate synthase: OW255_16480.
- N-Acetyl-L-glutamate <=> N-Acetyl-L-glutamate 5-phosphate. ATP + N-Acetyl-L-glutamate <=> ADP + N-Acetyl-L-glutamate 5-phosphate (R02649, EC 2.7.2.8). Catalysed by acetylglutamate kinase: argB (OW255_16465).
- 3-Phospho-D-glycerate <=> 3-Phospho-D-glyceroyl phosphate. ATP + 3-Phospho-D-glycerate <=> ADP + 3-Phospho-D-glyceroyl phosphate (R01512, EC 2.7.2.3). Catalysed by phosphoglycerate kinase: OW255_04725.
- 3-Phospho-D-glycerate <=> 3-Phosphonooxypyruvate. 3-Phospho-D-glycerate + NAD+ <=> 3-Phosphonooxypyruvate + NADH + H+ (R01513, EC 1.1.1.95). Catalysed by D-3-phosphoglycerate dehydrogenase / 2-oxoglutarate reductase: OW255_17765.
- L-Serine <=> Pyruvate. L-Serine <=> Pyruvate + Ammonia (R00220, EC 4.3.1.17, 4.3.1.19). Catalysed by L-serine dehydratase: sdaAA (OW255_04705), sdaAB (OW255_04710); threonine dehydratase: ilvA (OW255_11390).
- O-Phospho-L-serine <=> 3-Phosphonooxypyruvate. O-Phospho-L-serine + 2-Oxoglutarate <=> 3-Phosphonooxypyruvate + L-Glutamate (R04173, EC 2.6.1.52). Catalysed by phosphoserine aminotransferase: serC (OW255_17770).
- L-Cystathionine <=> L-Homocysteine. L-Cystathionine + H2O <=> L-Homocysteine + Ammonia + Pyruvate (R01286, EC 4.4.1.13). Catalysed by cysteine-S-conjugate beta-lyase: OW255_09870; cysteine-S-conjugate beta-lyase: OW255_06155.
- L-Homocysteine <=> L-Methionine. 5-Methyltetrahydrofolate + L-Homocysteine <=> Tetrahydrofolate + L-Methionine (R00946, EC 2.1.1.13). Catalysed by 5-methyltetrahydrofolate--homocysteine methyltransferase: OW255_08720.
- 2-(2'-Methylthio)ethylmalic acid <=> 3-(2'-Methylthio)ethylmalic acid (R08620, EC 4.2.1.170). Catalysed by 3-isopropylmalate/(R)-2-methylmalate dehydratase large subunit: leuC.
- 2-Oxo-5-methylthiopentanoic acid <=> Homomethionine. 2-Oxo-5-methylthiopentanoic acid + L-Amino acid <=> Homomethionine + 2-Oxo acid (R08622, EC 2.6.1.-). Catalysed by branched-chain amino acid aminotransferase: OW255_09295.
- D-Glycerate <=> 2-Phospho-D-glycerate. D-Glycerate + ATP <=> 2-Phospho-D-glycerate + ADP (R08572, EC 2.7.1.165). Catalysed by glycerate 2-kinase: OW255_16580.
- 2-Phospho-D-glycerate <=> Phosphoenolpyruvate. 2-Phospho-D-glycerate <=> Phosphoenolpyruvate + H2O (R00658, EC 4.2.1.11). Catalysed by enolase 1/2/3: eno (OW255_08740), eno (OW255_09800).
- 2-Phospho-D-glycerate <=> 3-Phospho-D-glycerate (R01518, EC 5.4.2.12). Catalysed by 2,3-bisphosphoglycerate-independent phosphoglycerate mutase: gpmI (OW255_04735).
- Ammonia <=> Carbamoyl phosphate. ATP + Ammonia + HCO3- <=> ADP + Carbamoyl phosphate + H2O (R00150, EC 2.7.2.2). Catalysed by carbamate kinase: OW255_08440.
- Ammonia <=> L-Glutamine. L-Glutamine + H2O <=> L-Glutamate + Ammonia (R00256, EC 6.3.5.5). Catalysed by carbamoyl-phosphate synthase large subunit: carB; carbamoyl-phosphate synthase small subunit: OW255_14375.
- L-Proline <=> (S)-1-Pyrroline-5-carboxylate. L-Proline + NAD+ <=> (S)-1-Pyrroline-5-carboxylate + NADH + H+ (R01248, EC 1.5.1.2). Catalysed by pyrroline-5-carboxylate reductase: proC (OW255_03925).
- L-Proline <=> (S)-1-Pyrroline-5-carboxylate. L-Proline + NADP+ <=> (S)-1-Pyrroline-5-carboxylate + NADPH + H+ (R01251, EC 1.5.1.2). Catalysed by pyrroline-5-carboxylate reductase: proC.
- ATP + Glycerol <=> ADP + sn-Glycerol 3-phosphate (R00847, EC 2.7.1.30). Catalysed by glycerol kinase: glpK (OW255_01125), glpK (OW255_19245).
- Links Glycerol and Glycerone. Glycerol + NAD+ <=> Glycerone + NADH + H+ (R01034, EC 1.1.1.6). Catalysed by glycerol dehydrogenase: OW255_08040.
- Links D-Glyceraldehyde and D-Glycerate. D-Glyceraldehyde + NAD+ + H2O <=> D-Glycerate + NADH + H+ (R01752, EC 1.2.1.3). Catalysed by aldehyde dehydrogenase (NAD+): OW255_01500.
- L-Glutamate 5-semialdehyde <=> L-Glutamyl 5-phosphate. L-Glutamate 5-semialdehyde + Orthophosphate + NADP+ <=> L-Glutamyl 5-phosphate + NADPH + H+ (R03313, EC 1.2.1.41). Catalysed by glutamate-5-semialdehyde dehydrogenase: OW255_10630.
- N-Acetyl-L-glutamate 5-semialdehyde <=> N-Acetyl-L-glutamate 5-phosphate. N-Acetyl-L-glutamate 5-semialdehyde + Orthophosphate + NADP+ <=> N-Acetyl-L-glutamate 5-phosphate + NADPH + H+ (R03443, EC 1.2.1.38). Catalysed by N-acetyl-gamma-glutamyl-phosphate reductase: argC (OW255_16485).
- S-Adenosylmethioninamine + Putrescine <=> Spermidine. S-Adenosylmethioninamine + Putrescine <=> 5'-Methylthioadenosine + Spermidine (R01920, EC 2.5.1.16). Catalysed by spermidine synthase: speE (OW255_18905).
- sn-Glycerol 3-phosphate <=> Glycerone phosphate. sn-Glycerol 3-phosphate + NAD+ <=> Glycerone phosphate + NADH + H+ (R00842, EC 1.1.1.94). Catalysed by glycerol-3-phosphate dehydrogenase (NAD(P)+): OW255_10490.
- sn-Glycerol 3-phosphate <=> Glycerone phosphate. sn-Glycerol 3-phosphate + NADP+ <=> Glycerone phosphate + NADPH + H+ (R00844, EC 1.1.1.94). Catalysed by glycerol-3-phosphate dehydrogenase (NAD(P)+): OW255_10490.
- sn-Glycerol 3-phosphate <=> Glycerone phosphate. sn-Glycerol 3-phosphate + FAD <=> Glycerone phosphate + FADH2 (R00848, EC 1.1.5.3). Catalysed by glycerol-3-phosphate dehydrogenase: OW255_01130.
- sn-Glycerol 3-phosphate <=> 1-Acyl-sn-glycerol 3-phosphate. Acyl phosphate + sn-Glycerol 3-phosphate <=> 1-Acyl-sn-glycerol 3-phosphate + Orthophosphate (R12241, EC 2.3.1.275). Catalysed by acyl phosphate:glycerol-3-phosphate acyltransferase: plsY (OW255_10485).
- D-Ribulose 5-phosphate <=> D-Xylulose 5-phosphate (R01529, EC 5.1.3.1). Catalysed by ribulose-phosphate 3-epimerase: rpe (OW255_10375).
- D-Fructose 6-phosphate <=> D-Fructose 1,6-bisphosphate. ATP + D-Fructose 6-phosphate <=> ADP + D-Fructose 1,6-bisphosphate (R00756, EC 2.7.1.11). Catalysed by 6-phosphofructokinase 1: pfkA (OW255_14800); ATP-dependent phosphofructokinase / diphosphate-dependent phosphofructokinase: OW255_09390, OW255_20050.
- D-Fructose 1,6-bisphosphate <=> Glycerone phosphate + D-Glyceraldehyde 3-phosphate (R01068, EC 4.1.2.13). Catalysed by fructose-bisphosphate aldolase, class II: OW255_01940, OW255_11470, fba (OW255_18470).
- D-Glyceraldehyde 3-phosphate <=> Glycerone phosphate (R01015, EC 5.3.1.1). Catalysed by triosephosphate isomerase (TIM): tpiA (OW255_04730).
- D-Glyceraldehyde 3-phosphate <=> 3-Phospho-D-glyceroyl phosphate. D-Glyceraldehyde 3-phosphate + Orthophosphate + NAD+ <=> 3-Phospho-D-glyceroyl phosphate + NADH + H+ (R01061, EC 1.2.1.12). Catalysed by glyceraldehyde 3-phosphate dehydrogenase (phosphorylating): gap (OW255_04720).
- D-Glyceraldehyde 3-phosphate + D-Fructose 6-phosphate <=> D-Erythrose 4-phosphate + D-Xylulose 5-phosphate. D-Fructose 6-phosphate + D-Glyceraldehyde 3-phosphate <=> D-Erythrose 4-phosphate + D-Xylulose 5-phosphate (R01067, EC 2.2.1.1). Catalysed by transketolase: OW255_05090, OW255_05095, OW255_19235, OW255_19240, tkt (OW255_20465).
- D-Glyceraldehyde 3-phosphate + Sedoheptulose 7-phosphate <=> D-Xylulose 5-phosphate + D-Ribose 5-phosphate. Sedoheptulose 7-phosphate + D-Glyceraldehyde 3-phosphate <=> D-Ribose 5-phosphate + D-Xylulose 5-phosphate (R01641, EC 2.2.1.1). Catalysed by transketolase: OW255_05090, OW255_05095, OW255_19235, OW255_19240, tkt.
- D-Ribose 5-phosphate <=> 5-Phospho-alpha-D-ribose 1-diphosphate. ATP + D-Ribose 5-phosphate <=> AMP + 5-Phospho-alpha-D-ribose 1-diphosphate (R01049, EC 2.7.6.1). Catalysed by ribose-phosphate pyrophosphokinase: OW255_10470, OW255_20310.
- D-Ribose 5-phosphate <=> D-Ribulose 5-phosphate (R01056, EC 5.3.1.6). Catalysed by ribose 5-phosphate isomerase B: rpiB (OW255_02880).
- D-Glyceraldehyde 3-phosphate + Sedoheptulose 7-phosphate <=> D-Erythrose 4-phosphate + D-Fructose 6-phosphate. Sedoheptulose 7-phosphate + D-Glyceraldehyde 3-phosphate <=> D-Erythrose 4-phosphate + D-Fructose 6-phosphate (R08575, EC 2.2.1.2). Catalysed by transaldolase: fsa (OW255_03705), fsa (OW255_05110), fsa (OW255_13975).
- D-Fructose 6-phosphate <=> D-Fructose 1,6-bisphosphate. D-Fructose 1,6-bisphosphate + H2O <=> D-Fructose 6-phosphate + Orthophosphate (R00762, EC 3.1.3.11). Catalysed by fructose-1,6-bisphosphatase III: OW255_17680.
- D-Fructose 6-phosphate <=> D-Fructose 1,6-bisphosphate. Diphosphate + D-Fructose 6-phosphate <=> Orthophosphate + D-Fructose 1,6-bisphosphate (R00764, EC 2.7.1.90). Catalysed by ATP-dependent phosphofructokinase / diphosphate-dependent phosphofructokinase: OW255_09390, OW255_20050.
- Indole <=> L-Tryptophan. L-Serine + Indole <=> L-Tryptophan + H2O (R00674, EC 4.2.1.20). Catalysed by tryptophan synthase alpha chain: trpA; tryptophan synthase beta chain: trpB.
- meso-2,6-Diaminoheptanedioate <=> L-2-Amino-6-oxoheptanedioate. meso-2,6-Diaminoheptanedioate + NADP+ + H2O <=> L-2-Amino-6-oxoheptanedioate + Ammonia + NADPH + H+ (R02755, EC 1.4.1.16). Catalysed by diaminopimelate dehydrogenase: OW255_20270.
- L-Arginine <=> Agmatine. L-Arginine <=> Agmatine + CO2 (R00566, EC 4.1.1.19). Catalysed by arginine decarboxylase: OW255_18910.
- Agmatine <=> N-Carbamoylputrescine. Agmatine + H2O <=> N-Carbamoylputrescine + Ammonia (R01416, EC 3.5.3.12). Catalysed by agmatine deiminase: aguA (OW255_18890).
- Agmatine <=> N1-[(S)-3-amino-3-carboxypropyl]agmatine. N1-[(S)-3-amino-3-carboxypropyl]agmatine + NADP+ + H2O <=> Agmatine + L-Aspartate 4-semialdehyde + NADPH + H+ (R13291, EC 1.5.1.55). Catalysed by carboxyaminopropylagmatine dehydrogenase: OW255_18900.
- N1-[(S)-3-amino-3-carboxypropyl]agmatine <=> N1-(3-Aminopropyl)agmatine. N1-[(S)-3-amino-3-carboxypropyl]agmatine <=> N1-(3-Aminopropyl)agmatine + CO2 (R13284, EC 4.1.1.127). Catalysed by carboxyaminopropylagmatine decarboxylase: nspC (OW255_18895).
- Isocitrate <=> Oxalosuccinate. Isocitrate + NADP+ <=> Oxalosuccinate + NADPH + H+ (R01899, EC 1.1.1.42). Catalysed by isocitrate dehydrogenase: OW255_17050.
- Oxalosuccinate <=> 2-Oxoglutarate. Oxalosuccinate <=> 2-Oxoglutarate + CO2 (R00268, EC 1.1.1.42). Catalysed by isocitrate dehydrogenase: OW255_17050.
- (S)-Malate <=> Fumarate. (S)-Malate <=> Fumarate + H2O (R01082, EC 4.2.1.2). Catalysed by fumarate hydratase subunit alpha: OW255_20785; fumarate hydratase subunit beta: OW255_20780.
- D-Glucose 1-phosphate <=> alpha-D-Glucose 6-phosphate (R00959, EC 5.4.2.2). Catalysed by phosphoglucomutase: OW255_05160, OW255_18815.
- alpha-D-Glucose 6-phosphate <=> beta-D-Glucose 6-phosphate (R02739, EC 5.3.1.9). Catalysed by glucose-6-phosphate isomerase: OW255_20500.
- D-Glucono-1,5-lactone 6-phosphate <=> 6-Phospho-D-gluconate. D-Glucono-1,5-lactone 6-phosphate + H2O <=> 6-Phospho-D-gluconate (R02035, EC 3.1.1.31). Catalysed by 6-phosphogluconolactonase: OW255_02870.
- alpha-D-Glucose 6-phosphate <=> beta-D-Fructose 6-phosphate (R02740, EC 5.3.1.9). Catalysed by glucose-6-phosphate isomerase: OW255_20500.
- alpha-D-Glucose 6-phosphate <=> D-Fructose 6-phosphate (R13199, EC 5.3.1.9). Catalysed by glucose-6-phosphate isomerase: OW255_20500.
- D-Glucose 1-phosphate <=> D-Glucose 6-phosphate (R08639, EC 5.4.2.2). Catalysed by phosphoglucomutase: OW255_05160, OW255_18815.
- D-Glucose 6-phosphate <=> D-Glucose. ATP + D-Glucose <=> ADP + D-Glucose 6-phosphate (R00299, EC 2.7.1.2). Catalysed by glucokinase: OW255_20460.
- D-Glucose 6-phosphate <=> D-Fructose 6-phosphate (R00771, EC 5.3.1.9). Catalysed by glucose-6-phosphate isomerase: OW255_20500.
- myo-Inositol <=> 2,4,6/3,5-Pentahydroxycyclohexanone. myo-Inositol + NAD+ <=> 2,4,6/3,5-Pentahydroxycyclohexanone + NADH + H+ (R01183, EC 1.1.1.18). Catalysed by myo-inositol 2-dehydrogenase / D-chiro-inositol 1-dehydrogenase: iolG (OW255_01960).
- Starch <=> D-Glucose 1-phosphate. Starch + Orthophosphate <=> Amylose + D-Glucose 1-phosphate (R02111, EC 2.4.1.1). Catalysed by glycogen phosphorylase: OW255_06300, OW255_09505; 4-alpha-glucanotransferase: malQ (OW255_02920), malQ (OW255_09500).
- L-Homoserine <=> O-Succinyl-L-homoserine. Succinyl-CoA + L-Homoserine <=> CoA + O-Succinyl-L-homoserine (R01777, EC 2.3.1.46). Catalysed by homoserine O-succinyltransferase/O-acetyltransferase: metA (OW255_16895).
- O-Succinyl-L-homoserine <=> Succinate + L-Cystathionine. O-Succinyl-L-homoserine + L-Cysteine <=> L-Cystathionine + Succinate (R03260, EC 2.5.1.48). Catalysed by cystathionine gamma-synthase: OW255_06150.
- L-Threonine <=> Glycine. L-Threonine <=> Glycine + Acetaldehyde (R00751, EC 4.1.2.48). Catalysed by threonine aldolase: OW255_04520.
- L-Threonine <=> 2-Oxobutanoate. L-Threonine <=> 2-Oxobutanoate + Ammonia (R00996, EC 4.3.1.19). Catalysed by threonine dehydratase: ilvA.
- Aminofructose 6-phosphate <=> Iminoerythrose 4-phosphate. Aminofructose 6-phosphate + D-Ribose 5-phosphate <=> Iminoerythrose 4-phosphate + Sedoheptulose 7-phosphate (R06590, EC 2.2.1.1). Catalysed by transketolase: OW255_05090, OW255_05095, OW255_19235, OW255_19240, tkt.
- 4,4'-Diapolycopenedial <=> 4,4'-Diapolycopene-4,4'-dioate. 4,4'-Diapolycopenedial + 2 H2O + 2 Acceptor <=> 4,4'-Diapolycopene-4,4'-dioate + 2 Reduced acceptor (R11914, EC 1.2.99.10). Catalysed by 4,4'-diapolycopenoate synthase / 4,4'-diaponeurosporenal dehydrogenase: OW255_02140.
- AMP <=> ADP. ATP + AMP <=> 2 ADP (R00127, EC 2.7.4.3). Catalysed by adenylate kinase: OW255_18070.
- IMP <=> 1-(5'-Phosphoribosyl)-5-formamido-4-imidazolecarboxamide. IMP + H2O <=> 1-(5'-Phosphoribosyl)-5-formamido-4-imidazolecarboxamide (R01127, EC 3.5.4.10). Catalysed by phosphoribosylaminoimidazolecarboxamide formyltransferase / IMP cyclohydrolase: OW255_10080.
- IMP <=> Xanthosine 5'-phosphate. IMP + NAD+ + H2O <=> Xanthosine 5'-phosphate + NADH + H+ (R01130, EC 1.1.1.205). Catalysed by IMP dehydrogenase: guaB (OW255_05740).
- Xanthosine 5'-phosphate <=> Xanthine. Xanthosine 5'-phosphate + Diphosphate <=> Xanthine + 5-Phospho-alpha-D-ribose 1-diphosphate (R02142, EC 2.4.2.22, 2.4.2.8). Catalysed by hypoxanthine phosphoribosyltransferase: hpt (OW255_01430); xanthine phosphoribosyltransferase: OW255_01330.
- Xanthosine <=> Xanthine. Xanthosine + Orthophosphate <=> Xanthine + alpha-D-Ribose 1-phosphate (R02297, EC 2.4.2.1). Catalysed by purine-nucleoside phosphorylase: OW255_17410; purine/pyrimidine-nucleoside phosphorylase: OW255_07410.
- L-Asparagine <=> L-Aspartate. ATP + L-Aspartate + Ammonia <=> AMP + Diphosphate + L-Asparagine (R00483, EC 6.3.1.1). Catalysed by aspartate--ammonia ligase: asnA (OW255_19145).
- L-Asparagine <=> L-Aspartate. L-Asparagine + H2O <=> L-Aspartate + Ammonia (R00485, EC 3.5.1.1). Catalysed by L-asparaginase: OW255_18575.
- Sulfate <=> Adenylyl sulfate. ATP + Sulfate <=> Diphosphate + Adenylyl sulfate (R00529, EC 2.7.7.4). Catalysed by sulfate adenylyltransferase subunit 1: OW255_14570; sulfate adenylyltransferase subunit 2: cysD (OW255_14575).
- L-Asparagine <=> L-Aspartate. ATP + L-Aspartate + L-Glutamine + H2O <=> AMP + Diphosphate + L-Asparagine + L-Glutamate (R00578, EC 6.3.5.4). Catalysed by asparagine synthase (glutamine-hydrolysing): asnB (OW255_13990).
- (S)-Lactate <=> Pyruvate. (S)-Lactate + NAD+ <=> Pyruvate + NADH + H+ (R00703, EC 1.1.1.27). Catalysed by L-lactate dehydrogenase: OW255_00685, OW255_14270, OW255_15015.
- Ethanol <=> Acetaldehyde. Ethanol + NADP+ <=> Acetaldehyde + NADPH + H+ (R00746, EC 1.1.1.2). Catalysed by alcohol dehydrogenase (NADP+): OW255_02435.
- Ethanol <=> Acetaldehyde. Ethanol + NAD+ <=> Acetaldehyde + NADH + H+ (R00754, EC 1.1.1.1). Catalysed by acetaldehyde dehydrogenase / alcohol dehydrogenase: adhE (OW255_00110).
- 5-Phosphoribosylamine <=> 5-Phospho-alpha-D-ribose 1-diphosphate. 5-Phosphoribosylamine + Diphosphate + L-Glutamate <=> L-Glutamine + 5-Phospho-alpha-D-ribose 1-diphosphate + H2O (R01072, EC 2.4.2.14). Catalysed by amidophosphoribosyltransferase: purF (OW255_12940).
- L-Leucine <=> 4-Methyl-2-oxopentanoate. L-Leucine + 2-Oxoglutarate <=> 4-Methyl-2-oxopentanoate + L-Glutamate (R01090, EC 2.6.1.42). Catalysed by branched-chain amino acid aminotransferase: OW255_09295.
- Butanoyl-CoA <=> Crotonoyl-CoA. Butanoyl-CoA + FAD <=> FADH2 + Crotonoyl-CoA (R01175, EC 1.3.8.1). Catalysed by butyryl-CoA dehydrogenase: OW255_07595.
- alpha-D-Glucose <=> beta-D-Glucose (R01602, EC 5.1.3.3). Catalysed by aldose 1-epimerase: OW255_11705.
- beta-D-Glucose <=> beta-D-Glucose 6-phosphate. ATP + beta-D-Glucose <=> ADP + beta-D-Glucose 6-phosphate (R01600, EC 2.7.1.2). Catalysed by glucokinase: OW255_20460.
- alpha-D-Glucose <=> alpha-D-Glucose 6-phosphate. ATP + alpha-D-Glucose <=> ADP + alpha-D-Glucose 6-phosphate (R01786, EC 2.7.1.2). Catalysed by glucokinase: OW255_20460.
- N-Acetylornithine <=> N-Acetyl-L-glutamate 5-semialdehyde. N-Acetylornithine + 2-Oxoglutarate <=> N-Acetyl-L-glutamate 5-semialdehyde + L-Glutamate (R02283, EC 2.6.1.11). Catalysed by acetylornithine/N-succinyldiaminopimelate aminotransferase: OW255_16460.
- Bilirubin beta-diglucuronide <=> D-Urobilinogen. Bilirubin beta-diglucuronide + 2 H2O + 3 Reduced acceptor <=> D-Urobilinogen + 2 D-Glucuronate + 3 Acceptor (R04979, EC 3.2.1.31). Catalysed by beta-glucuronidase: uidA (OW255_13600).
- Prunasin <=> Mandelonitrile. Prunasin + H2O <=> Mandelonitrile + D-Glucose (R02558, EC 3.2.1.21). Catalysed by beta-glucosidase: OW255_01255, OW255_08180, OW255_18925.
- Prunasin <=> Amygdalin. Prunasin + D-Glucose <=> Amygdalin + H2O (R02985, EC 3.2.1.21). Catalysed by beta-glucosidase: OW255_01255, OW255_08180, OW255_18925.
- (S)-3-Hydroxybutanoyl-CoA <=> Crotonoyl-CoA. (S)-3-Hydroxybutanoyl-CoA <=> Crotonoyl-CoA + H2O (R03026, EC 4.2.1.150). Catalysed by short-chain-enoyl-CoA hydratase: OW255_07575.
- (S)-2-Methylbutanoyl-CoA <=> 2-Methylbut-2-enoyl-CoA. (S)-2-Methylbutanoyl-CoA + Acceptor <=> 2-Methylbut-2-enoyl-CoA + Reduced acceptor (R03172, EC 1.3.8.1). Catalysed by butyryl-CoA dehydrogenase: OW255_07595.
- 5-Phosphoribosylamine <=> 5'-Phosphoribosylglycinamide. ATP + 5-Phosphoribosylamine + Glycine <=> ADP + Orthophosphate + 5'-Phosphoribosylglycinamide (R04144, EC 6.3.4.13). Catalysed by phosphoribosylamine---glycine ligase: purD (OW255_12755).
- 5'-Phosphoribosylglycinamide <=> 5'-Phosphoribosyl-N-formylglycinamide. 10-Formyltetrahydrofolate + 5'-Phosphoribosylglycinamide <=> Tetrahydrofolate + 5'-Phosphoribosyl-N-formylglycinamide (R04325, EC 2.1.2.2). Catalysed by phosphoribosylglycinamide formyltransferase 1: purN (OW255_12760).
- 5'-Phosphoribosyl-N-formylglycinamide <=> 2-(Formamido)-N1-(5'-phosphoribosyl)acetamidine. ATP + 5'-Phosphoribosyl-N-formylglycinamide + L-Glutamine + H2O <=> ADP + Orthophosphate + 2-(Formamido)-N1-(5'-phosphoribosyl)acetamidine + L-Glutamate (R04463, EC 6.3.5.3). Catalysed by phosphoribosylformylglycinamidine synthase: OW255_14035.
- 2-(Formamido)-N1-(5'-phosphoribosyl)acetamidine <=> Aminoimidazole ribotide. ATP + 2-(Formamido)-N1-(5'-phosphoribosyl)acetamidine <=> ADP + Orthophosphate + Aminoimidazole ribotide (R04208, EC 6.3.3.1). Catalysed by phosphoribosylformylglycinamidine cyclo-ligase: purM (OW255_12765).
- 5-Carboxyamino-1-(5-phospho-D-ribosyl)imidazole <=> 1-(5-Phospho-D-ribosyl)-5-amino-4-imidazolecarboxylate (R07405, EC 5.4.99.18). Catalysed by 5-(carboxyamino)imidazole ribonucleotide mutase: purE (OW255_12770).
- 1-(5-Phospho-D-ribosyl)-5-amino-4-imidazolecarboxylate <=> 1-(5'-Phosphoribosyl)-5-amino-4-(N-succinocarboxamide)-imidazole. ATP + 1-(5-Phospho-D-ribosyl)-5-amino-4-imidazolecarboxylate + L-Aspartate <=> ADP + Orthophosphate + 1-(5'-Phosphoribosyl)-5-amino-4-(N-succinocarboxamide)-imidazole (R04591, EC 6.3.2.6). Catalysed by phosphoribosylaminoimidazole-succinocarboxamide synthase: OW255_12945.
- 1-(5'-Phosphoribosyl)-5-amino-4-(N-succinocarboxamide)-imidazole <=> 1-(5'-Phosphoribosyl)-5-amino-4-imidazolecarboxamide. 1-(5'-Phosphoribosyl)-5-amino-4-(N-succinocarboxamide)-imidazole <=> Fumarate + 1-(5'-Phosphoribosyl)-5-amino-4-imidazolecarboxamide (R04559, EC 4.3.2.2). Catalysed by adenylosuccinate lyase: purB (OW255_12935).
- 1-(5'-Phosphoribosyl)-5-amino-4-imidazolecarboxamide <=> 1-(5'-Phosphoribosyl)-5-formamido-4-imidazolecarboxamide. 10-Formyltetrahydrofolate + 1-(5'-Phosphoribosyl)-5-amino-4-imidazolecarboxamide <=> Tetrahydrofolate + 1-(5'-Phosphoribosyl)-5-formamido-4-imidazolecarboxamide (R04560, EC 2.1.2.3). Catalysed by phosphoribosylaminoimidazolecarboxamide formyltransferase / IMP cyclohydrolase: OW255_10080.
- Links Sinigrin and Sinigrin-6-phosphate. Sinigrin + Protein N(pi)-phospho-L-histidine <=> Sinigrin-6-phosphate + Protein histidine (R13791, EC 2.7.1.-). Catalysed by beta-glucoside PTS system EIICBA component: OW255_02125, OW255_05060, OW255_11990, OW255_13450, OW255_13605, OW255_16705, OW255_19060, OW255_19255, OW255_19655.
- D-Fructose <=> D-Fructose 6-phosphate. ATP + D-Fructose <=> ADP + D-Fructose 6-phosphate (R00760, EC 2.7.1.4). Catalysed by fructokinase: OW255_06425.
- Sucrose <=> D-Fructose. Sucrose + H2O <=> D-Fructose + D-Glucose (R00801, EC 3.2.1.20). Catalysed by alpha-glucosidase: OW255_09535, OW255_16945.
- Sinigrin-6-phosphate + H2O <=> Allyl isothiocyanate + Sulfate + D-Glucose 6-phosphate (R13792, EC 3.2.1.86). Catalysed by 6-phospho-beta-glucosidase: ascB (OW255_02130), OW255_02715, ascB (OW255_05065), OW255_08025, OW255_11985, OW255_13445, OW255_13615, ascB (OW255_16700), OW255_19650.

[Other genes on the map]
- ppdK (OW255_05195): pyruvate, phosphate dikinase [K01006; EC 2.7.9.1]
- plsX (OW255_11415): phosphate acyltransferase PlsX [K03621; EC 2.3.1.274]
- aguB (OW255_18885): N-carbamoylputrescine amidase [K12251; EC 3.5.1.53]

The pathway described above: Biosynthesis of secondary metabolites - Lacrimispora xylanolytica
KEGG pathway lxa01110

[Modules complete in this genome]
- Lysine biosynthesis, DAP aminotransferase pathway, aspartate => lysine (M00527)
- Valine/isoleucine biosynthesis, pyruvate => valine / 2-oxobutanoate => isoleucine (M00019)
- Cysteine biosynthesis, serine => cysteine (M00021)
- Tryptophan biosynthesis, chorismate => tryptophan (M00023)
- C10-C20 isoprenoid biosynthesis, bacteria (M00364)
- C5 isoprenoid biosynthesis, non-mevalonate pathway (M00096)
- Leucine biosynthesis, 2-oxoisovalerate => 2-oxoisocaproate (M00432)
- dTDP-L-Rha biosynthesis, Glc-1P => dTDP-L-Rha (M00793)

[Related pathways]
- Glycolysis / Gluconeogenesis; Citrate cycle (TCA cycle); Pentose phosphate pathway; Ascorbate and aldarate metabolism; Arginine biosynthesis; Purine metabolism; Alanine, aspartate and glutamate metabolism; Glycine, serine and threonine metabolism; Monobactam biosynthesis; Cysteine and methionine metabolism; Valine, leucine and isoleucine degradation; Valine, leucine and isoleucine biosynthesis; Lysine biosynthesis; Carbapenem biosynthesis; Histidine metabolism; Tryptophan metabolism; Phenylalanine, tyrosine and tryptophan biosynthesis; Novobiocin biosynthesis; Cyanoamino acid metabolism; Starch and sucrose metabolism; Streptomycin biosynthesis; Polyketide sugar unit biosynthesis; Acarbose and validamycin biosynthesis; Glycerophospholipid metabolism; Glyoxylate and dicarboxylate metabolism; Butanoate metabolism; Riboflavin metabolism; Pantothenate and CoA biosynthesis; Porphyrin metabolism; Terpenoid backbone biosynthesis; Biosynthesis of various plant secondary metabolites
